AGORA2 Staphylococcus aureus PM1: Glycerophospholipid metabolism (part 2 of 2)
Organism: Staphylococcus aureus PM1
161 reactions and 23 genes.

- CDP-1,2-diisotetradecanoylglycerol (12-methyl-tridecanoyl, iso-C14) + Glycerol 3-phosphate → CMP + H+ + Phosphatidylglycerophosphate (12-methyltridecanoyl, iso-C14) in the cytosol. isotetradecanoyl-CDPdiacylglycerolsn-glycerol-3-phosphate 3-phosphatidyltransferase (EC 2.7.8.5), encoded by SAPM1_RS06985.
- Glycerol 3-phosphate + H+ + fa3coa,Iso-C15:0 CoA Isopentadecanoyl-CoA → 1-isopentadecanoyl-sn-glycerol 3-phosphate (13-methyl-tetradecanoyl, iso-C15) + CoA in the cytosol. isopentadecanoyl-glycerol-3-phosphate O-acyltransferase (EC 2.3.1.15), encoded by SAPM1_RS07255 and SAPM1_RS06580.
- 1-isopentadecanoyl-sn-glycerol 3-phosphate (13-methyl-tetradecanoyl, iso-C15) + fa3coa,Iso-C15:0 CoA Isopentadecanoyl-CoA → CoA + H+ + 1,2-diisopentadecanoyl-sn-glycerol 3-phosphate (13-methyl-tetradecanoyl, iso-C15) in the cytosol. isopentadecanoyl-1-acylglycerol-3-phosphate O-acyltransferase (EC 2.3.1.51), encoded by SAPM1_RS02685.
- CTP + H+ + 1,2-diisopentadecanoyl-sn-glycerol 3-phosphate (13-methyl-tetradecanoyl, iso-C15) → CDP-1,2-diisopentadecanoylglycerol (13-methyl-tetradecanoyl, iso-C15) + Diphosphate in the cytosol. isopentadecanoyl-phosphatidate cytidylyltransferase (EC 2.7.7.41), encoded by SAPM1_RS07095.
- CDP-1,2-diisopentadecanoylglycerol (13-methyl-tetradecanoyl, iso-C15) + Glycerol 3-phosphate → CMP + H+ + Phosphatidylglycerophosphate (13-methyltetradecanoyl, iso-C15) in the cytosol. isopentadecanoyl-CDPdiacylglycerolsn-glycerol-3-phosphate 3-phosphatidyltransferase (EC 2.7.8.5), encoded by SAPM1_RS06985.
- Glycerol 3-phosphate + H+ + fa6coa,Iso-C16:0 CoA Isohexadecanoyl-CoA → 1-isohexadecanoyl-sn-glycerol 3-phosphate (14-methyl-pentadecanoyl, iso-C16) + CoA in the cytosol. isohexadecanoyl-glycerol-3-phosphate O-acyltransferase (EC 2.3.1.15), encoded by SAPM1_RS07255 and SAPM1_RS06580.
- 1-isohexadecanoyl-sn-glycerol 3-phosphate (14-methyl-pentadecanoyl, iso-C16) + fa6coa,Iso-C16:0 CoA Isohexadecanoyl-CoA → CoA + H+ + 1,2-diisohexadecanoyl-sn-glycerol 3-phosphate (14-methyl-pentadecanoyl, iso-C16) in the cytosol. isohexadecanoyl-1-acylglycerol-3-phosphate O-acyltransferase (EC 2.3.1.51), encoded by SAPM1_RS02685.
- CTP + H+ + 1,2-diisohexadecanoyl-sn-glycerol 3-phosphate (14-methyl-pentadecanoyl, iso-C16) → CDP-1,2-diisohexadecanoylglycerol (14-methyl-pentadecanoyl, iso-C16) + Diphosphate in the cytosol. isohexadecanoyl-phosphatidate cytidylyltransferase (EC 2.7.7.41), encoded by SAPM1_RS07095.
- CDP-1,2-diisohexadecanoylglycerol (14-methyl-pentadecanoyl, iso-C16) + Glycerol 3-phosphate → CMP + H+ + Phosphatidylglycerophosphate (14-methylpentadecanoyl, iso-C16) in the cytosol. isohexadecanoyl-CDPdiacylglycerolsn-glycerol-3-phosphate 3-phosphatidyltransferase (EC 2.7.8.5), encoded by SAPM1_RS06985.
- Glycerol 3-phosphate + fa11coa, Iso-C17:0 CoA Isoheptadecanoyl-CoA → 1-isoheptadecanoyl-sn-glycerol 3-phosphate (15-methyl-hexadecanoyl, iso-C17) + CoA in the cytosol. isoheptadecanoyl-glycerol-3-phosphate O-acyltransferase (EC 2.3.1.15), encoded by SAPM1_RS06580 and SAPM1_RS07255.
- 1-isoheptadecanoyl-sn-glycerol 3-phosphate (15-methyl-hexadecanoyl, iso-C17) + fa11coa, Iso-C17:0 CoA Isoheptadecanoyl-CoA → CoA + 1,2-diisoheptadecanoyl-sn-glycerol 3-phosphate (15-methyl-hexadecanoyl, iso-C17) in the cytosol. isoheptadecanoyl-1-acylglycerol-3-phosphate O-acyltransferase (EC 2.3.1.51), encoded by SAPM1_RS02685.
- CTP + H+ + 1,2-diisoheptadecanoyl-sn-glycerol 3-phosphate (15-methyl-hexadecanoyl, iso-C17) → CDP-1,2-diisoheptadecanoylglycerol (15-methyl-hexadecanoyl, iso-C17) + Diphosphate in the cytosol. isoheptadecanoyl-phosphatidate cytidylyltransferase (EC 2.7.7.41), encoded by SAPM1_RS07095.
- CDP-1,2-diisoheptadecanoylglycerol (15-methyl-hexadecanoyl, iso-C17) + Glycerol 3-phosphate → CMP + H+ + Phosphatidylglycerophosphate (15-methyl-hexadecanoyl, iso-C17) in the cytosol. isoheptadecanoyl-CDPdiacylglycerolsn-glycerol-3-phosphate 3-phosphatidyltransferase (EC 2.7.8.5), encoded by SAPM1_RS06985.
- H2O + Phosphatidylglycerophosphate (15-methyl-hexadecanoyl, iso-C17) → Phosphatidylglycerol (15-methyl-hexadecanoyl, iso-C17) + phosphate in the cytosol. isoheptadecanoyl-Phosphatidylglycerophosphate phosphohydrolase (EC 3.1.3.27), no gene assigned.
- CDP-1,2-diisoheptadecanoylglycerol (15-methyl-hexadecanoyl, iso-C17) + L-serine → CMP + H+ + Phosphatidylserine (15-methyl-hexadecanoyl, iso-C17) in the cytosol. isoheptadecanoyl-CDPdiacylglycerol-serine O-phosphatidyltransferase (EC 2.7.8.8), no gene assigned.
- H+ + Phosphatidylserine (15-methyl-hexadecanoyl, iso-C17) → CO2 + Phosphatidylethanolamine (15-methyl-hexadecanoyl, iso-C17) in the cytosol. isoheptadecanoyl-phosphatidylserine decarboxylase (EC 4.1.1.65), no gene assigned.
- H2O + 1,2-diisoheptadecanoyl-sn-glycerol 3-phosphate (15-methyl-hexadecanoyl, iso-C17) → 1,2-Diisoheptadecanoyl-sn-glycerol + phosphate in the cytosol. isoheptadecanoyl-phosphatidic acid phosphatase (EC 3.1.3.4), no gene assigned.
- 1,2-Diisoheptadecanoyl-sn-glycerol + ATP → ADP + H+ + 1,2-diisoheptadecanoyl-sn-glycerol 3-phosphate (15-methyl-hexadecanoyl, iso-C17) in the cytosol. isoheptadecanoyl-Diacylglycerol kinase (EC 2.7.1.107), encoded by SAPM1_RS05385.
- CTP + Glycerol 3-phosphate + H+ → CDPglycerol + Diphosphate in the cytosol. glycerol-3-phosphate cytidylyltransferase (EC 2.7.7.39), encoded by SAPM1_RS09115.
- Glycerol 3-phosphate + NAD+ ⇌ Dihydroxyacetone phosphate + H+ + NADH in the cytosol. Glycerol-3-Phosphate Dehydrogenase (NAD) (EC 1.1.1.94), encoded by SAPM1_RS06000.
- Dihydroxyacetone phosphate + H2O → glycerone + phosphate in the cytosol. Alkaline Phosphatase (EC 3.1.3.1), encoded by SAPM1_RS10395.
- Glycerol 3-phosphate + NADP+ → Dihydroxyacetone phosphate + H+ + NADPH in the cytosol. glycerol-3-phosphate dehydrogenase (NADP) (EC 1.1.1.94), encoded by SAPM1_RS06000.
- Glycerol 3-phosphate + Ubiquinone-8 → Dihydroxyacetone phosphate + Ubiquinol-8 in the cytosol. glycerol-3-phosphate dehydrogenase (ubiquinone-8) (EC 1.1.99.5), encoded by SAPM1_RS06895.
- Glycerol 3-phosphate + Menaquinone 8 → Dihydroxyacetone phosphate + Menaquinol 8 in the cytosol. glycerol-3-phosphate dehydrogenase (menaquinone-8) (EC 1.1.99.5), encoded by SAPM1_RS06895.
- 2-Demethylmenaquinone 8 + Glycerol 3-phosphate → 2-Demethylmenaquinol 8 + Dihydroxyacetone phosphate in the cytosol. glycerol-3-phosphate dehydrogenase (demethylmenaquinone-8) (EC 1.1.99.5), encoded by SAPM1_RS06895.
- FAD + Glycerol 3-phosphate → Dihydroxyacetone phosphate + FADH2 in the cytosol. glycerol 3 phosphate dehydrogenase FAD irreversible, encoded by SAPM1_RS06895.
- CDP-1,2-dioctadecanoylglycerol + L-serine → CMP + H+ + phosphatidylserine (dioctadecanoyl, n-C18:0) in the cytosol. Phosphatidylserine syntase (n-C18:0) (EC 2.7.8.8), no gene assigned.
- H+ + phosphatidylserine (dioctadecanoyl, n-C18:0) → CO2 + phosphatidylethanolamine (dioctadecanoyl, n-C18:0) in the cytosol. Phosphatidylserine decarboxylase (n-C18:0) (EC 4.1.1.65), no gene assigned.
- 1,2-Dianteisopentadecanoyl-sn-glycerol + UDPglucose ⇌ H+ + Monoglucosyl-1,2 dianteisopentadecanoylglycerol + UDP in the cytosol. anteisopentadecanoyl-UDP-glucosyltransferase (monoglucosyl), encoded by SAPM1_RS12500.
- Monoglucosyl-1,2 dianteisopentadecanoylglycerol + UDPglucose ⇌ Diglucosyl-1,2 dianteisopentadecanoylglycerol + H+ + UDP in the cytosol. anteisopentadecanoyl-UDP-glucosyltransferase (diglucosyl), encoded by SAPM1_RS12500.
- Acetyl-CoA + H2O + 2,3,4,5-Tetrahydrodipicolinate ⇌ N Acetyl L 2 amino 6 oxopimelate + CoA in the cytosol. apolipoprotein N acyl transferase (EC 2.3.1.-), encoded by 1147034.3.1549.peg.
- ATP + CoA + Pimelate → AMP + Pimeloyl-CoA + Diphosphate in the cytosol. 6-carboxyhexanoate-CoA ligase (EC 6.2.1.14), no gene assigned.
- 1,2-Diacyl-sn-glycerol (didodecanoyl, n-C12:0) + ATP → ADP + H+ + 1,2-didodecanoyl-sn-glycerol 3-phosphate in the cytosol. diacylglycerol kinase (n-C12:0) (EC 2.7.1.107), encoded by SAPM1_RS05385.
- 1,2-Diacyl-sn-glycerol (ditetradecanoyl, n-C14:0) + ATP → ADP + H+ + 1,2-ditetradecanoyl-sn-glycerol 3-phosphate in the cytosol. diacylglycerol kinase (n-C14:0) (EC 2.7.1.107), encoded by SAPM1_RS05385.
- 1,2-Diacyl-sn-glycerol (ditetradec-7-enoyl, n-C14:1) + ATP → ADP + H+ + 1,2-ditetradec-7-enoyl-sn-glycerol 3-phosphate in the cytosol. diacylglycerol kinase (n-C14:1) (EC 2.7.1.107), encoded by SAPM1_RS05385.
- 1,2-Diacyl-sn-glycerol (dihexadecanoyl, n-C16:0) + ATP → ADP + H+ + 1,2-dihexadecanoyl-sn-glycerol 3-phosphate in the cytosol. diacylglycerol kinase (n-C16:0) (EC 2.7.1.107), encoded by SAPM1_RS05385.
- 1,2-Diacyl-sn-glycerol (dihexadec-9-enoyl, n-C16:1) + ATP → ADP + H+ + 1,2-dihexadec-9-enoyl-sn-glycerol 3-phosphate in the cytosol. diacylglycerol kinase (n-C16:1) (EC 2.7.1.107), encoded by SAPM1_RS05385.
- 1,2-Diacyl-sn-glycerol (dioctadec-11-enoyl, n-C18:1) + ATP → ADP + H+ + 1,2-dioctadec-11-enoyl-sn-glycerol 3-phosphate in the cytosol. diacylglycerol kinase (n-C18:1) (EC 2.7.1.107), encoded by SAPM1_RS05385.
- sn-Glycero-3-phosphocholine + H2O → Choline + Glycerol 3-phosphate + H+ in the cytosol. Glycerophosphodiester Phosphodiesterase (Glycerophosphocholine) (EC 3.1.4.2, 3.1.4.46), encoded by (SAPM1_RS02645 or SAPM1_RS01795 or SAPM1_RS07825) or (SAPM1_RS03800 or SAPM1_RS12250).
- 1,2-Dianteisopentadecanoyl-sn-glycerol + ATP → ADP + H+ + 1,2-dianteisopentadecanoyl-sn-glycerol 3-phosphate (12-methyl-tetradecanoyl, anteiso-C15) in the cytosol. anteisopentadecanoyl-Diacylglycerol kinase (EC 2.7.1.107), encoded by SAPM1_RS05385.
- 1,2-Diisohexadecanoyl-sn-glycerol + ATP → ADP + H+ + 1,2-diisohexadecanoyl-sn-glycerol 3-phosphate (14-methyl-pentadecanoyl, iso-C16) in the cytosol. isohexadecanoyl-Diacylglycerol kinase (EC 2.7.1.107), encoded by SAPM1_RS05385.
- 1,2-Diisopentadecanoyl-sn-glycerol + ATP → ADP + H+ + 1,2-diisopentadecanoyl-sn-glycerol 3-phosphate (13-methyl-tetradecanoyl, iso-C15) in the cytosol. isopentadecanoyl-Diacylglycerol kinase (EC 2.7.1.107), encoded by SAPM1_RS05385.
- 1,2-Diisotetradecanoyl-sn-glycerol + ATP → ADP + H+ + 1,2-diisotetradecanoyl-sn-glycerol 3-phosphate (12-methyl-tridecanoyl, iso-C14) in the cytosol. isotetradecanoyl-Diacylglycerol kinase (EC 2.7.1.107), encoded by SAPM1_RS05385.
- 1-Acyl-sn-glycero-3-phosphoethanolamine (n-C12:0) + H2O → laurate + sn-Glycero-3-phosphoethanolamine + H+ in the cytosol. Lysophospholipase L1 (2-acylglycerophosphoethanolamine, n-C12:0) (EC 3.1.1.5), encoded by SAPM1_RS06890 or SAPM1_RS02870.
- sn-Glycero-3-phosphoethanolamine + H2O → Ethanolamine + Glycerol 3-phosphate + H+ in the cytosol. Glycerophosphodiester phosphodiesterase (Glycerophosphoethanolamine) (EC 3.1.4.46), encoded by (SAPM1_RS02645 or SAPM1_RS01795 or SAPM1_RS07825) or (SAPM1_RS03800 or SAPM1_RS12250).
- 1-Acyl-sn-glycero-3-phosphoethanolamine (n-C14:0) + H2O → sn-Glycero-3-phosphoethanolamine + H+ + tetradecanoate (n-C14:0) in the cytosol. Lysophospholipase L1 (2-acylglycerophosphoethanolamine, n-C14:0) (EC 3.1.1.5), encoded by SAPM1_RS02870 or SAPM1_RS06890.
- 1-Acyl-sn-glycero-3-phosphoethanolamine (n-C14:1) + H2O → sn-Glycero-3-phosphoethanolamine + H+ + tetradecenoate (n-C14:1) in the cytosol. Lysophospholipase L1 (2-acylglycerophosphoethanolamine, n-C14:1) (EC 3.1.1.5), encoded by SAPM1_RS06890 or SAPM1_RS02870.
- 1-Acyl-sn-glycero-3-phosphoethanolamine (n-C16:0) + H2O → sn-Glycero-3-phosphoethanolamine + H+ + Hexadecanoate (n-C16:0) in the cytosol. Lysophospholipase L1 (2-acylglycerophosphoethanolamine, n-C16:0) (EC 3.1.1.5), encoded by SAPM1_RS06890 or SAPM1_RS02870.
- 1-Acyl-sn-glycero-3-phosphoethanolamine (n-C16:1) + H2O → sn-Glycero-3-phosphoethanolamine + H+ + Hexadecenoate (n-C16:1) in the cytosol. Lysophospholipase L1 (2-acylglycerophosphoethanolamine, n-C16:1) (EC 3.1.1.5), encoded by SAPM1_RS06890 or SAPM1_RS02870.
- 1-Acyl-sn-glycero-3-phosphoethanolamine (n-C18:0) + H2O → sn-Glycero-3-phosphoethanolamine + H+ + octadecanoate (n-C18:0) in the cytosol. Lysophospholipase L1 (2-acylglycerophosphoethanolamine, n-C18:0) (EC 3.1.1.5), encoded by SAPM1_RS06890 or SAPM1_RS02870.
- 1-Acyl-sn-glycero-3-phosphoethanolamine (n-C18:1) + H2O → sn-Glycero-3-phosphoethanolamine + H+ + octadecenoate (n-C18:1) in the cytosol. Lysophospholipase L1 (2-acylglycerophosphoethanolamine, n-C18:1) (EC 3.1.1.5), encoded by SAPM1_RS02870 or SAPM1_RS06890.
- 1-Acyl-sn-glycero-3-phosphoglycerol (n-C12:0) + H2O → laurate + Glycerophosphoglycerol + H+ in the cytosol. Lysophospholipase L1 (2-acylglycerophosphoglycerol, n-C12:0) (EC 3.1.1.5), encoded by SAPM1_RS06890 or SAPM1_RS02870.
- Glycerophosphoglycerol + H2O → Glycerol 3-phosphate + Glycerol + H+ in the cytosol. Glycerophosphodiester phosphodiesterase (Glycerophosphoglycerol) (EC 3.1.4.46), encoded by (SAPM1_RS07825 or SAPM1_RS02645 or SAPM1_RS01795) or (SAPM1_RS03800 or SAPM1_RS12250).
- 1-Acyl-sn-glycero-3-phosphoglycerol (n-C14:0) + H2O → Glycerophosphoglycerol + H+ + tetradecanoate (n-C14:0) in the cytosol. Lysophospholipase L1 (2-acylglycerophosphoglycerol, n-C14:0) (EC 3.1.1.5), encoded by SAPM1_RS02870 or SAPM1_RS06890.
- 1-Acyl-sn-glycero-3-phosphoglycerol (n-C14:1) + H2O → Glycerophosphoglycerol + H+ + tetradecenoate (n-C14:1) in the cytosol. Lysophospholipase L1 (2-acylglycerophosphoglycerol, n-C14:1) (EC 3.1.1.5), encoded by SAPM1_RS02870 or SAPM1_RS06890.
- 1-Acyl-sn-glycero-3-phosphoglycerol (n-C16:0) + H2O → Glycerophosphoglycerol + H+ + Hexadecanoate (n-C16:0) in the cytosol. Lysophospholipase L1 (2-acylglycerophosphoglycerol, n-C16:0) (EC 3.1.1.5), encoded by SAPM1_RS06890 or SAPM1_RS02870.
- 1-Acyl-sn-glycero-3-phosphoglycerol (n-C16:1) + H2O → Glycerophosphoglycerol + H+ + Hexadecenoate (n-C16:1) in the cytosol. Lysophospholipase L1 (2-acylglycerophosphoglycerol, n-C16:1) (EC 3.1.1.5), encoded by SAPM1_RS02870 or SAPM1_RS06890.
- 1-Acyl-sn-glycero-3-phosphoglycerol (n-C18:0) + H2O → Glycerophosphoglycerol + H+ + octadecanoate (n-C18:0) in the cytosol. Lysophospholipase L1 (2-acylglycerophosphoglycerol, n-C18:0) (EC 3.1.1.5), encoded by SAPM1_RS06890 or SAPM1_RS02870.
- 1-Acyl-sn-glycero-3-phosphoglycerol (n-C18:1) + H2O → Glycerophosphoglycerol + H+ + octadecenoate (n-C18:1) in the cytosol. Lysophospholipase L1 (2-acylglycerophosphoglycerol, n-C18:1) (EC 3.1.1.5), encoded by SAPM1_RS02870 or SAPM1_RS06890.
- 2-dodecanoyl-sn-glycerol 3-phosphate + H2O → laurate + Glycerol 3-phosphate + 2 H+ in the cytosol. Lysophospholipase L2 (2-acylglycerophosphotidate, n-C12:0) (EC 3.1.1.5), encoded by SAPM1_RS06890 or SAPM1_RS02870.
- 2-tetradecanoyl-sn-glycerol 3-phosphate + H2O → Glycerol 3-phosphate + 2 H+ + tetradecanoate (n-C14:0) in the cytosol. Lysophospholipase L2 (2-acylglycerophosphotidate, n-C14:0) (EC 3.1.1.5), encoded by SAPM1_RS02870 or SAPM1_RS06890.
- 2-tetradec-7-enoyl-sn-glycerol 3-phosphate + H2O → Glycerol 3-phosphate + 2 H+ + tetradecenoate (n-C14:1) in the cytosol. Lysophospholipase L2 (2-acylglycerophosphotidate, n-C14:1) (EC 3.1.1.5), encoded by SAPM1_RS02870 or SAPM1_RS06890.
- 2-hexadecanoyl-sn-glycerol 3-phosphate + H2O → Glycerol 3-phosphate + 2 H+ + Hexadecanoate (n-C16:0) in the cytosol. Lysophospholipase L2 (2-acylglycerophosphotidate, n-C16:0) (EC 3.1.1.5), encoded by SAPM1_RS06890 or SAPM1_RS02870.
- 2-hexadec-9-enoyl-sn-glycerol 3-phosphate + H2O → Glycerol 3-phosphate + 2 H+ + Hexadecenoate (n-C16:1) in the cytosol. Lysophospholipase L2 (2-acylglycerophosphotidate, n-C16:1) (EC 3.1.1.5), encoded by SAPM1_RS02870 or SAPM1_RS06890.
- 2-octadecanoyl-sn-glycerol 3-phosphate + H2O → Glycerol 3-phosphate + 2 H+ + octadecanoate (n-C18:0) in the cytosol. Lysophospholipase L2 (2-acylglycerophosphotidate, n-C18:0) (EC 3.1.1.5), encoded by SAPM1_RS02870 or SAPM1_RS06890.
- 2-octadec-11-enoyl-sn-glycerol 3-phosphate + H2O → Glycerol 3-phosphate + 2 H+ + octadecenoate (n-C18:1) in the cytosol. Lysophospholipase L2 (2-acylglycerophosphotidate, n-C18:1) (EC 3.1.1.5), encoded by SAPM1_RS06890 or SAPM1_RS02870.
- 2-Acyl-sn-glycero-3-phosphoethanolamine (n-C12:0) + H2O → laurate + sn-Glycero-3-phosphoethanolamine + H+ in the cytosol. Lysophospholipase L2 (2-acylglycerophosphoethanolamine, n-C12:0) (EC 3.1.1.5), encoded by SAPM1_RS06890 or SAPM1_RS02870.
- 2-Acyl-sn-glycero-3-phosphoethanolamine (n-C14:0) + H2O → sn-Glycero-3-phosphoethanolamine + H+ + tetradecanoate (n-C14:0) in the cytosol. Lysophospholipase L2 (2-acylglycerophosphoethanolamine, n-C14:0) (EC 3.1.1.5), encoded by SAPM1_RS06890 or SAPM1_RS02870.
- 2-Acyl-sn-glycero-3-phosphoethanolamine (n-C14:1) + H2O → sn-Glycero-3-phosphoethanolamine + H+ + tetradecenoate (n-C14:1) in the cytosol. Lysophospholipase L2 (2-acylglycerophosphoethanolamine, n-C14:1) (EC 3.1.1.5), encoded by SAPM1_RS06890 or SAPM1_RS02870.
- 2-Acyl-sn-glycero-3-phosphoethanolamine (n-C16:0) + H2O → sn-Glycero-3-phosphoethanolamine + H+ + Hexadecanoate (n-C16:0) in the cytosol. Lysophospholipase L2 (2-acylglycerophosphoethanolamine, n-C16:0) (EC 3.1.1.5), encoded by SAPM1_RS06890 or SAPM1_RS02870.
- 2-Acyl-sn-glycero-3-phosphoethanolamine (n-C16:1) + H2O → sn-Glycero-3-phosphoethanolamine + H+ + Hexadecenoate (n-C16:1) in the cytosol. Lysophospholipase L2 (2-acylglycerophosphoethanolamine, n-C16:1) (EC 3.1.1.5), encoded by SAPM1_RS02870 or SAPM1_RS06890.
- 2-Acyl-sn-glycero-3-phosphoethanolamine (n-C18:0) + H2O → sn-Glycero-3-phosphoethanolamine + H+ + octadecanoate (n-C18:0) in the cytosol. Lysophospholipase L2 (2-acylglycerophosphoethanolamine, n-C18:0) (EC 3.1.1.5), encoded by SAPM1_RS06890 or SAPM1_RS02870.
- 2-Acyl-sn-glycero-3-phosphoethanolamine (n-C18:1) + H2O → sn-Glycero-3-phosphoethanolamine + H+ + octadecenoate (n-C18:1) in the cytosol. Lysophospholipase L2 (2-acylglycerophosphoethanolamine, n-C18:1) (EC 3.1.1.5), encoded by SAPM1_RS02870 or SAPM1_RS06890.
- 2-Acyl-sn-glycero-3-phosphoglycerol (n-C12:0) + H2O → laurate + Glycerophosphoglycerol + H+ in the cytosol. Lysophospholipase L2 (2-acylglycerophosphoglycerol, n-C12:0) (EC 3.1.1.5), encoded by SAPM1_RS06890 or SAPM1_RS02870.
- 2-Acyl-sn-glycero-3-phosphoglycerol (n-C14:0) + H2O → Glycerophosphoglycerol + H+ + tetradecanoate (n-C14:0) in the cytosol. Lysophospholipase L2 (2-acylglycerophosphoglycerol, n-C14:0) (EC 3.1.1.5), encoded by SAPM1_RS02870 or SAPM1_RS06890.
- 2-Acyl-sn-glycero-3-phosphoglycerol (n-C14:1) + H2O → Glycerophosphoglycerol + H+ + tetradecenoate (n-C14:1) in the cytosol. Lysophospholipase L2 (2-acylglycerophosphoglycerol, n-C14:1) (EC 3.1.1.5), encoded by SAPM1_RS02870 or SAPM1_RS06890.
- 2-Acyl-sn-glycero-3-phosphoglycerol (n-C16:0) + H2O → Glycerophosphoglycerol + H+ + Hexadecanoate (n-C16:0) in the cytosol. Lysophospholipase L2 (2-acylglycerophosphoglycerol, n-C16:0) (EC 3.1.1.5), encoded by SAPM1_RS06890 or SAPM1_RS02870.
- 2-Acyl-sn-glycero-3-phosphoglycerol (n-C16:1) + H2O → Glycerophosphoglycerol + H+ + Hexadecenoate (n-C16:1) in the cytosol. Lysophospholipase L2 (2-acylglycerophosphoglycerol, n-C16:1) (EC 3.1.1.5), encoded by SAPM1_RS02870 or SAPM1_RS06890.
- 2-Acyl-sn-glycero-3-phosphoglycerol (n-C18:0) + H2O → Glycerophosphoglycerol + H+ + octadecanoate (n-C18:0) in the cytosol. Lysophospholipase L2 (2-acylglycerophosphoglycerol, n-C18:0) (EC 3.1.1.5), encoded by SAPM1_RS02870 or SAPM1_RS06890.
- 2-Acyl-sn-glycero-3-phosphoglycerol (n-C18:1) + H2O → Glycerophosphoglycerol + H+ + octadecenoate (n-C18:1) in the cytosol. Lysophospholipase L2 (2-acylglycerophosphoglycerol, n-C18:1) (EC 3.1.1.5), encoded by SAPM1_RS02870 or SAPM1_RS06890.